Path2Models BMID000000140845: Riboflavin metabolism
Organism: Bartonella henselae (strain ATCC 49882 / Houston 1)
9 reactions and 5 genes.
The model assigns no subsystems; reactions are grouped by the KEGG pathway of their KEGG reaction, so a group may be only a fragment of its pathway. Arrows are two-way because the pipeline did not curate directions.

1. ATP:FMN adenylyltransferase, EC 2.7.7.2
   H(+) + ATP + flavin mononucleotide ⇌ diphosphate(3-) + FAD  (intracellular)
   Genes: BH13220
   KEGG R00161

2. GTP 7,8-8,9-dihydrolase (diphosphate-forming), EC 3.5.4.25
   3 H2O + GTP ⇌ 2 H(+) + diphosphate(3-) + formate + 2,5-diamino-4-hydroxy-6-(5-phosphonatoribosylamino)pyrimidine(3-)  (intracellular)
   Genes: BH04330
   KEGG R00425

3. 2,5-Diamino-6-hydroxy-4-(5-phosphoribosylamino)-pyrimidine 2-aminohydrolase, EC 3.5.4.26
   H(+) + H2O + 2,5-diamino-4-hydroxy-6-(5-phosphonatoribosylamino)pyrimidine(3-) ⇌ NH4(+) + 5-amino-6-(5-phospho-D-ribosylamino)uracil  (intracellular)
   Genes: BH07560
   KEGG R03459

4. 5-amino-6-(5-phosphoribitylamino)uracil:NADP+ 1'-oxidoreductase, EC 1.1.1.193
   H(+) + 5-amino-6-(5-phospho-D-ribosylamino)uracil + NADPH ⇌ 5-amino-6-(5-phospho-D-ribitylamino)uracil + NADP(+)  (intracellular)
   Genes: BH07560
   KEGG R03458

5. D-ribulose 5-phosphate formate-lyase (L-3,4-dihydroxybutan-2-one 4-phosphate-forming), EC 4.1.99.12
   H(+) + 1-deoxy-L-glycero-tetrulose 4-phosphate + formate ⇌ D-ribulose 5-phosphate(2-)  (intracellular)
   Genes: BH04330
   KEGG R07281

6. ATP:riboflavin 5'-phosphotransferase, EC 2.7.1.26
   H(+) + flavin mononucleotide + ADP ⇌ riboflavin + ATP  (intracellular)
   Genes: BH13220
   KEGG R00549

7. 6,7-Dimethyl-8-(1-D-ribityl)lumazine:6,7-dimethyl-8-(1-D-ribityl)lumazine 2,3-butanediyltransferase, EC 2.5.1.9
   H(+) + riboflavin + 5-amino-6-(D-ribitylamino)uracil ⇌ H(+) + 2 6,7-dimethyl-8-(1-D-ribityl)lumazine  (intracellular)
   Genes: BH07570
   KEGG R00066

8. 5-amino-6-(D-ribitylamino)uracil butanedionetransferase, EC 2.5.1.78, 2.5.1.9
   H(+) + 6,7-dimethyl-8-(1-D-ribityl)lumazine + 2 H2O + phosphate ⇌ H(+) + 1-deoxy-L-glycero-tetrulose 4-phosphate + 5-amino-6-(D-ribitylamino)uracil  (intracellular)
   Genes: BH07580
   KEGG R04457

9. CTP:riboflavin 5'-phosphotransferase, EC 2.7.1.161
   H(+) + CDP + flavin mononucleotide ⇌ riboflavin + CTP(3-)  (intracellular)
   Genes: BH13220
   KEGG R08574

Genes: BH04330, BH13220, BH07560, BH07580, BH07570